Bile acid metabolism in Enterococcus faecalis C19315WT
Subsystem of AGORA2 Enterococcus faecalis C19315WT, a genome-scale metabolic model of Enterococcus faecalis C19315WT, version 2.01. It holds 4 reactions and 1 gene.

reaction | equation | compartment | EC | gene rule | PMID
GCDCHOLBHSe: Glycochenodeoxycholate hydrolysis by bile salt hydrolase (EC 3.5.1.24) | glycochenodeoxycholate + H2O -> chenodeoxycholate + Glycine + H+ | extracellular space | - | 1151191.3.268.peg | -
GCHOLBHSe: Glycocholate hydrolysis by bile salt hydrolase (EC 3.5.1.24) | glycocholate + H2O -> Cholate + Glycine + H+ | extracellular space | - | 1151191.3.268.peg | -
TCDCHOLBHSe: Taurochenodeoxycholate hydrolysis by bile salt hydrolase (EC 3.5.1.24, EC 3.5.1.74) | H2O + taurochenodeoxycholate -> chenodeoxycholate + H+ + Taurine | extracellular space | - | 1151191.3.268.peg | -
TCHOLBHSe: Taurocholate hydrolysis by bile salt hydrolase (EC 3.5.1.24) | H2O + taurocholate -> Cholate + H+ + Taurine | extracellular space | - | 1151191.3.268.peg | -